Metabolic pathways - Plesiomonas shigelloides (part 6 of 8)
KEGG pathway pshi01100
Organism: Plesiomonas shigelloides (Prokaryotes > Bacteria > Enterobacteria > Plesiomonas)
Projected from a reference pathway through KEGG orthologs, so not all of it need apply to this organism.
Only part of this genome's gene assignments is listed here.

[Further reactions]
- 1-Dephospho-KDO2-lipid A <=> 1-PEtN-KDO2-lipid A. Phosphatidylethanolamine + 1-Dephospho-KDO2-lipid A <=> Diacylglycerol + 1-PEtN-KDO2-lipid A (R12202, EC 2.7.8.43). Catalysed by lipid A ethanolaminephosphotransferase: eptA_1 (SAMEA2665130_0988), eptA_2 (SAMEA2665130_1535).
- L-Serine <=> Pyruvate. L-Serine <=> Pyruvate + Ammonia (R00220, EC 4.3.1.17, 4.3.1.19). Catalysed by L-serine dehydratase: sdaA (SAMEA2665130_1888); threonine dehydratase: ilvA.
- 8-Amino-7-(carboxyamino)nonanoate <=> Dethiobiotin. 8-Amino-7-(carboxyamino)nonanoate + ATP <=> Dethiobiotin + ADP + Orthophosphate (R12934, EC 6.3.3.3). Catalysed by dethiobiotin synthetase: bioD1.
- Decaprenol phosphate + UDP-N-acetyl-D-glucosamine <=> GlcNAc-pyrophosphoryldecaprenol. UDP-N-acetyl-D-glucosamine + Decaprenol phosphate <=> UMP + GlcNAc-pyrophosphoryldecaprenol (R12075, EC 2.7.8.35). Catalysed by UDP-GlcNAc:undecaprenyl-phosphate/decaprenyl-phosphate GlcNAc-1-phosphate transferase: wecA (SAMEA2665130_3015).
- S-Adenosyl-L-methionine <=> S-Adenosyl-L-homocysteine. S-Adenosyl-L-methionine + DNA cytosine <=> S-Adenosyl-L-homocysteine + 5-Methylcytosine in DNA (R04858, EC 2.1.1.37). Catalysed by DNA (cytosine-5)-methyltransferase 1: dcm (SAMEA2665130_1421).
- 1D-myo-Inositol 3-phosphate <=> myo-Inositol. 1D-myo-Inositol 3-phosphate + H2O <=> myo-Inositol + Orthophosphate (R01187, EC 3.1.3.25). Catalysed by myo-inositol-1(or 4)-monophosphatase: suhB (SAMEA2665130_0561).
- (S)-Malate <=> Pyruvate + CO2. (S)-Malate + NADP+ <=> Pyruvate + CO2 + NADPH + H+ (R00216, EC 1.1.1.40). Catalysed by malate dehydrogenase (oxaloacetate-decarboxylating)(NADP+): maeB (SAMEA2665130_2846).
- UDP-alpha-D-galactose <=> UDP-glucose. UDP-glucose <=> UDP-alpha-D-galactose (R00291, EC 5.1.3.2). Catalysed by UDP-glucose 4-epimerase: SAMEA2665130_1373, galE (SAMEA2665130_2084).
- sn-Glycerol 3-phosphate <=> 1-Acyl-sn-glycerol 3-phosphate. sn-Glycerol 3-phosphate + Acyl-CoA <=> 1-Acyl-sn-glycerol 3-phosphate + CoA (R00851, EC 2.3.1.15). Catalysed by glycerol-3-phosphate O-acyltransferase: plsB (SAMEA2665130_0184).
- 1-Acyl-sn-glycerol 3-phosphate <=> Phosphatidate. Phosphatidate + CoA <=> 1-Acyl-sn-glycerol 3-phosphate + Acyl-CoA (R02241, EC 2.3.1.51). Catalysed by 1-acyl-sn-glycerol-3-phosphate acyltransferase: plsC (SAMEA2665130_0474).
- 1,2-Diacyl-sn-glycerol <=> Triacylglycerol. Triacylglycerol + CoA <=> 1,2-Diacyl-sn-glycerol + Acyl-CoA (R02251, EC 2.3.1.20). Catalysed by wax synthase / diacylglycerol O-acyltransferase: tgs2 (SAMEA2665130_1588).
- (S)-1-Pyrroline-5-carboxylate <=> L-Proline. L-Proline + NAD+ <=> (S)-1-Pyrroline-5-carboxylate + NADH + H+ (R01248, EC 1.5.1.2). Catalysed by pyrroline-5-carboxylate reductase: proC.
- Succinate semialdehyde <=> Succinate. Succinate semialdehyde + NAD+ + H2O <=> Succinate + NADH + H+ (R00713, EC 1.2.1.16). Catalysed by succinate-semialdehyde dehydrogenase / glutarate-semialdehyde dehydrogenase: gabD.
- Succinate semialdehyde <=> Succinate. Succinate semialdehyde + NADP+ + H2O <=> Succinate + NADPH + H+ (R00714, EC 1.2.1.16, 1.2.1.79). Catalysed by succinate-semialdehyde dehydrogenase / glutarate-semialdehyde dehydrogenase: gabD.
- L-Arogenate <=> L-Phenylalanine. L-Arogenate <=> L-Phenylalanine + H2O + CO2 (R00691, EC 4.2.1.51). Catalysed by chorismate mutase / prephenate dehydratase: pheA.
- N-Acetyl-D-glucosamine <=> N-Acetyl-D-glucosamine 6-phosphate. ATP + N-Acetyl-D-glucosamine <=> ADP + N-Acetyl-D-glucosamine 6-phosphate (R01201, EC 2.7.1.59). Catalysed by N-acetylglucosamine kinase: nagK (SAMEA2665130_1706).
- L-Ornithine <=> Putrescine. L-Ornithine <=> Putrescine + CO2 (R00670, EC 4.1.1.17). Catalysed by ornithine decarboxylase: speC (SAMEA2665130_2548).
- D-Glucose 1-phosphate <=> D-Glucose 6-phosphate (R08639, EC 5.4.2.2). Catalysed by phosphoglucomutase: pgm.
- Hexadecanoic acid <=> Palmitoyl-CoA. ATP + Hexadecanoic acid + CoA <=> AMP + Palmitoyl-CoA + Diphosphate (R01280, EC 6.2.1.3). Catalysed by long-chain-fatty-acid---CoA ligase: SAMEA2665130_1262, fadD (SAMEA2665130_2132), SAMEA2665130_2650.
- Ubiquinone + NADH + H+ => Ubiquinol + NAD+. Ubiquinone + NADH + H+ + 4 H+ <=> Ubiquinol + NAD+ + 4 H+ (R11945, EC 7.1.1.2). Catalysed by NADH-quinone oxidoreductase subunit A: ndhC (SAMEA2665130_1930); NADH-quinone oxidoreductase subunit B: nuoB (SAMEA2665130_1929); NADH-quinone oxidoreductase subunit E: nuoE (SAMEA2665130_1927); NADH-quinone oxidoreductase subunit F: nuoF (SAMEA2665130_1926); NADH-quinone oxidoreductase subunit G: nuoG (SAMEA2665130_1925); NADH-quinone oxidoreductase subunit H: nuoH (SAMEA2665130_1924); NADH-quinone oxidoreductase subunit I: nuoI (SAMEA2665130_1923); NADH-quinone oxidoreductase subunit J: nuoJ (SAMEA2665130_1922); NADH-quinone oxidoreductase subunit K: nuoK (SAMEA2665130_1921); NADH-quinone oxidoreductase subunit L: nuoL (SAMEA2665130_1920); NADH-quinone oxidoreductase subunit M: nuoM (SAMEA2665130_1919); NADH-quinone oxidoreductase subunit N: nuoN (SAMEA2665130_1918); NADH-quinone oxidoreductase subunit C/D: nuoC (SAMEA2665130_1928).
- D-Ribose 5-phosphate <=> 5-Phospho-alpha-D-ribose 1-diphosphate. ATP + D-Ribose 5-phosphate <=> AMP + 5-Phospho-alpha-D-ribose 1-diphosphate (R01049, EC 2.7.6.1). Catalysed by ribose-phosphate pyrophosphokinase: prs (SAMEA2665130_1001).
- 2-Oxoadipate <=> Glutaryl-CoA. 2-Oxoadipate + CoA + NAD+ <=> Glutaryl-CoA + CO2 + NADH + H+ (R01933, EC 1.2.1.-). Catalysed by dihydrolipoyl dehydrogenase: lpdA, lpd; 2-oxoglutarate dehydrogenase E2 component (dihydrolipoamide succinyltransferase): sucB.
- Malonyl-[acyl-carrier protein] + Hexadecanoyl-[acp] <=> 3-Oxostearoyl-[acp]. Hexadecanoyl-[acp] + Malonyl-[acyl-carrier protein] <=> 3-Oxostearoyl-[acp] + Acyl-carrier protein + CO2 (R07762, EC 2.3.1.179, 2.3.1.41). Catalysed by 3-oxoacyl-[acyl-carrier-protein] synthase I: fabB; 3-oxoacyl-[acyl-carrier-protein] synthase II: fabF.
- 3-Oxostearoyl-[acp] <=> (3R)-3-Hydroxyoctadecanoyl-[acyl-carrier protein]. 3-Oxostearoyl-[acp] + NADPH + H+ <=> (3R)-3-Hydroxyoctadecanoyl-[acyl-carrier protein] + NADP+ (R07763, EC 1.1.1.100). Catalysed by 3-oxoacyl-[acyl-carrier protein] reductase: fabG_3, fabG_5.
- (3R)-3-Hydroxyoctadecanoyl-[acyl-carrier protein] <=> (2E)-Octadecenoyl-[acp]. (3R)-3-Hydroxyoctadecanoyl-[acyl-carrier protein] <=> (2E)-Octadecenoyl-[acp] + H2O (R07764, EC 2.3.1.-, 4.2.1.-). Catalysed by 3-hydroxyacyl-[acyl-carrier-protein] dehydratase: fabZ.
- (2E)-Octadecenoyl-[acp] <=> Octadecanoyl-[acyl-carrier protein]. (2E)-Octadecenoyl-[acp] + NADH + H+ <=> Octadecanoyl-[acyl-carrier protein] + NAD+ (R07765, EC 1.3.1.9). Catalysed by enoyl-[acyl-carrier protein] reductase I: fabI.
- Octanoic acid <=> [Lipoyl-carrier protein E2]-N6-octanoyl-L-lysine. ATP + Octanoic acid + Lipoyl-carrier protein E2 <=> [Lipoyl-carrier protein E2]-N6-octanoyl-L-lysine + AMP + Diphosphate (R12429, EC 6.3.1.20). Catalysed by lipoate---protein ligase: lplA (SAMEA2665130_1872).
- Retinol <=> Retinal. Retinol + NAD+ <=> Retinal + NADH + H+ (R02124, EC 1.1.1.105). Catalysed by all-trans-retinol dehydrogenase (NAD+): fabG_2 (SAMEA2665130_1592).
- CoA <=> Acyl-carrier protein. CoA + Apo-[acyl-carrier protein] <=> Adenosine 3',5'-bisphosphate + Acyl-carrier protein (R01625, EC 2.7.8.7). Catalysed by holo-[acyl-carrier protein] synthase: acpS (SAMEA2665130_2355).
- Pantetheine 4'-phosphate <=> Dephospho-CoA. Dephospho-CoA + H2O <=> Pantetheine 4'-phosphate + AMP (R03036, EC 3.6.1.9). Catalysed by nucleoside triphosphate diphosphatase: mazG (SAMEA2665130_2351).
- (S)-3-Hydroxybutanoyl-CoA <=> (R)-3-Hydroxybutanoyl-CoA (R03276, EC 5.1.2.3). Catalysed by 3-hydroxyacyl-CoA dehydrogenase / enoyl-CoA hydratase / 3-hydroxybutyryl-CoA epimerase: fadJ; 3-hydroxyacyl-CoA dehydrogenase / enoyl-CoA hydratase / 3-hydroxybutyryl-CoA epimerase / enoyl-CoA isomerase: fadB.
- (R)-3-Hydroxybutanoyl-CoA <=> Poly-beta-hydroxybutyrate. n (R)-3-Hydroxybutanoyl-CoA <=> Poly-beta-hydroxybutyrate + n CoA (R04254, EC 2.3.1.304). Catalysed by poly[(R)-3-hydroxyalkanoate] polymerase subunit PhaC: phbC (SAMEA2665130_2778).
- Crotonoyl-CoA <=> Butanoyl-CoA. Butanoyl-CoA + NAD+ <=> Crotonoyl-CoA + NADH + H+ (R01171, EC 1.3.1.44). Catalysed by enoyl-[acyl-carrier protein] reductase / trans-2-enoyl-CoA reductase (NAD+): SAMEA2665130_0075.
- Propanoyl-CoA <=> Propanoyl phosphate. Propanoyl-CoA + Orthophosphate <=> Propanoyl phosphate + CoA (R00921, EC 2.3.1.8). Catalysed by phosphate acetyltransferase: pta.
- Propanoyl-CoA <=> 2-Methylacetoacetyl-CoA. Propanoyl-CoA + Acetyl-CoA <=> CoA + 2-Methylacetoacetyl-CoA (R00927, EC 2.3.1.16). Catalysed by acetyl-CoA acyltransferase: fadI, fadA.
- Fumarate <=> L-Aspartate. L-Aspartate <=> Fumarate + Ammonia (R00490, EC 4.3.1.1). Catalysed by aspartate ammonia-lyase: aspA (SAMEA2665130_2769).
- L-Glutamate <=> L-Glutamine. L-Glutamine + H2O <=> L-Glutamate + Ammonia (R00256, EC 3.5.1.2, 6.3.5.5). Catalysed by glutaminase: glsA1 (SAMEA2665130_0799), glsA (SAMEA2665130_2521); carbamoyl-phosphate synthase large subunit: carB; carbamoyl-phosphate synthase small subunit: carA.
- L-Glutamate <=> D-Glutamate (R00260, EC 5.1.1.3). Catalysed by glutamate racemase: murI (SAMEA2665130_2824).
- 2-Oxoglutarate <=> L-Glutamate. 2 L-Glutamate + NADP+ <=> L-Glutamine + 2-Oxoglutarate + NADPH + H+ (R00114, EC 1.4.1.13). Catalysed by glutamate synthase (NADPH) large chain: gltB; glutamate synthase (NADPH) small chain: gltD.
- (4R)-4-Hydroxy-2-oxoglutarate <=> L-erythro-4-Hydroxyglutamate. L-erythro-4-Hydroxyglutamate + 2-Oxoglutarate <=> (4R)-4-Hydroxy-2-oxoglutarate + L-Glutamate (R05052, EC 2.6.1.1). Catalysed by aspartate aminotransferase: aspC_1.
- L-Serine + Glyoxylate <=> Glycine + Hydroxypyruvate. L-Serine + Pyruvate <=> Hydroxypyruvate + L-Alanine (R00585, EC 2.6.1.51). Catalysed by alanine-glyoxylate transaminase / serine-glyoxylate transaminase / serine-pyruvate transaminase: pucG.
- Pyridoxine <=> Pyridoxine phosphate. ATP + Pyridoxine <=> ADP + Pyridoxine phosphate (R01909, EC 2.7.1.35). Catalysed by pyridoxine kinase: pdxY (SAMEA2665130_2470).
- Pyridoxine <=> Pyridoxine phosphate. Pyridoxine + Orthophosphate <=> Pyridoxine phosphate + H2O (R01911, EC 3.1.3.74). Catalysed by sugar-phosphatase / pyridoxal phosphatase: cof (SAMEA2665130_0158).
- Glycine <=> L-2-Amino-3-oxobutanoic acid. Acetyl-CoA + Glycine <=> CoA + L-2-Amino-3-oxobutanoic acid (R00371, EC 2.3.1.29). Catalysed by glycine C-acetyltransferase: kbl (SAMEA2665130_0668).
- L-Threonine <=> L-2-Amino-3-oxobutanoic acid. L-Threonine + NAD+ <=> L-2-Amino-3-oxobutanoic acid + NADH + H+ (R01465, EC 1.1.1.103). Catalysed by threonine 3-dehydrogenase: tdh (SAMEA2665130_0667).
- Ammonia <=> Hydroxylamine. Ammonia + NAD+ + H2O <=> Hydroxylamine + NADH + H+ (R00143, EC 1.7.99.1). Catalysed by hydroxylamine reductase: hcp (SAMEA2665130_1721).
- L-Aspartate <=> D-Aspartate (R00491, EC 5.1.1.13). Catalysed by aspartate racemase: SAMEA2665130_0912.
- Acetate <=> Acetyl adenylate. ATP + Acetate <=> Diphosphate + Acetyl adenylate (R00316, EC 6.2.1.1). Catalysed by acetyl-CoA synthetase: acs.
- Acetyl adenylate <=> Acetyl-CoA. Acetyl adenylate + CoA <=> AMP + Acetyl-CoA (R00236, EC 6.2.1.1). Catalysed by acetyl-CoA synthetase: acs.
- (R)-Lactate <=> Methylglyoxal. (R)-Lactate <=> Methylglyoxal + H2O (R09796, EC 4.2.1.130). Catalysed by D-lactate dehydratase / protein deglycase: hchA (SAMEA2665130_1829).
- Acetyl phosphate <=> Acetate. Acetyl phosphate + H2O <=> Acetate + Orthophosphate (R00317, EC 3.6.1.7). Catalysed by acylphosphatase: yccX (SAMEA2665130_1087).
- Pyruvate <=> Acetyl-CoA. Pyruvate + CoA + NAD+ <=> Acetyl-CoA + CO2 + NADH + H+ (R00209, EC 1.2.1.104). Catalysed by pyruvate dehydrogenase E1 component: aceE (SAMEA2665130_0413); dihydrolipoyl dehydrogenase: lpdA, lpd; pyruvate dehydrogenase E2 component (dihydrolipoyllysine-residue acetyltransferase): aceF (SAMEA2665130_0414).
- Pyruvate <=> Acetyl-CoA. Acetyl-CoA + Formate <=> CoA + Pyruvate (R00212, EC 2.3.1.54). Catalysed by formate C-acetyltransferase: pflB (SAMEA2665130_2016).
- Pyruvate <=> (R)-Lactate. (R)-Lactate + NAD+ <=> Pyruvate + NADH + H+ (R00704, EC 1.1.1.28). Catalysed by D-lactate dehydrogenase: ldhA (SAMEA2665130_1470).
- Pyruvate <=> L-Cysteine. L-Cysteine + H2O <=> Hydrogen sulfide + Pyruvate + Ammonia (R00782, EC 4.4.1.13, 4.4.1.28). Catalysed by cysteine-S-conjugate beta-lyase: patB; L-cysteine desulfidase: cysM.
- L-Cystine <=> Thiocysteine. L-Cystine + H2O <=> Pyruvate + Ammonia + Thiocysteine (R02408, EC 4.4.1.13). Catalysed by cysteine-S-conjugate beta-lyase: patB.
- L-Cysteate <=> 3-Sulfopyruvate. L-Cysteate + 2-Oxoglutarate <=> 3-Sulfopyruvate + L-Glutamate (R02433, EC 2.6.1.1). Catalysed by aspartate aminotransferase: aspC_1.
- D-Alanine <=> D-Alanyl-D-alanine. ATP + 2 D-Alanine <=> ADP + Orthophosphate + D-Alanyl-D-alanine (R01150, EC 6.3.2.4). Catalysed by D-alanine-D-alanine ligase: ddlB (SAMEA2665130_0390).
- 3-Sulfinylpyruvate <=> 3-Sulfino-L-alanine. 3-Sulfino-L-alanine + 2-Oxoglutarate <=> 3-Sulfinylpyruvate + L-Glutamate (R02619, EC 2.6.1.1). Catalysed by aspartate aminotransferase: aspC_1.
- L-Cysteine + [Enzyme]-cysteine <=> [Enzyme]-S-sulfanylcysteine. [Enzyme]-cysteine + L-Cysteine <=> [Enzyme]-S-sulfanylcysteine + L-Alanine (R07460, EC 2.8.1.7). Catalysed by cysteine desulfurase: iscS (SAMEA2665130_0564).
- Mercaptopyruvate <=> L-Cysteine. L-Cysteine + 2-Oxoglutarate <=> Mercaptopyruvate + Glutamate (R00896, EC 2.6.1.1). Catalysed by aspartate aminotransferase: aspC_1.
- Methylglyoxal <=> Hydroxyacetone. Methylglyoxal + NADPH + H+ <=> Hydroxyacetone + NADP+ (R02528, EC 1.1.1.-). Catalysed by NADP-dependent alcohol dehydrogenase: yqhD (SAMEA2665130_1736).
- Phosphoenolpyruvate <=> Pyruvate. Nucleoside triphosphate + Pyruvate <=> NDP + Phosphoenolpyruvate (R02320, EC 2.7.1.40). Catalysed by pyruvate kinase: pykF, pykA.
- Oxaloacetate <=> L-Aspartate. L-Aspartate + H2O + Oxygen <=> Oxaloacetate + Ammonia + Hydrogen peroxide (R00357, EC 1.4.3.16). Catalysed by L-aspartate oxidase: nadB.
- Glyoxylate <=> Glycolate. Glycolate + NAD+ <=> Glyoxylate + NADH + H+ (R00717, EC 1.1.1.29). Catalysed by glycerate dehydrogenase: SAMEA2665130_1863.
- 2-Oxoglutarate <=> Succinyl-CoA. 2-Oxoglutarate + CoA + NAD+ <=> Succinyl-CoA + CO2 + NADH + H+ (R08549, EC 1.2.1.105). Catalysed by 2-oxoglutarate dehydrogenase E1 component: sucA; dihydrolipoyl dehydrogenase: lpdA, lpd; 2-oxoglutarate dehydrogenase E2 component (dihydrolipoamide succinyltransferase): sucB.
- D-Glutamate <=> D-Glutamine. D-Glutamine + H2O <=> D-Glutamate + Ammonia (R01579, EC 3.5.1.2). Catalysed by glutaminase: glsA1, glsA.
- 5'-Methylthioadenosine <=> 5'-S-Methyl-5'-thioinosine. 5'-Methylthioadenosine + H2O <=> 5'-S-Methyl-5'-thioinosine + Ammonia (R09660, EC 3.5.4.31). Catalysed by 5-methylthioadenosine/S-adenosylhomocysteine deaminase: mtaD (SAMEA2665130_1158), triA (SAMEA2665130_2538).
- 2-Methylprop-2-enoyl-CoA <=> (S)-3-Hydroxyisobutyryl-CoA. 2-Methylprop-2-enoyl-CoA + H2O <=> (S)-3-Hydroxyisobutyryl-CoA (R04224, EC 4.2.1.17). Catalysed by 3-hydroxyacyl-CoA dehydrogenase / enoyl-CoA hydratase / 3-hydroxybutyryl-CoA epimerase: fadJ; 3-hydroxyacyl-CoA dehydrogenase / enoyl-CoA hydratase / 3-hydroxybutyryl-CoA epimerase / enoyl-CoA isomerase: fadB.
- (S)-3-Hydroxyisobutyrate <=> (S)-Methylmalonate semialdehyde. (S)-3-Hydroxyisobutyrate + NAD+ <=> (S)-Methylmalonate semialdehyde + NADH + H+ (R05066, EC 1.1.1.31). Catalysed by 3-hydroxyisobutyrate dehydrogenase: garR (SAMEA2665130_1913).
- (S)-Methylmalonate semialdehyde <=> Propanoyl-CoA. (S)-Methylmalonate semialdehyde + CoA + NAD+ <=> Propanoyl-CoA + CO2 + NADH + H+ (R00935, EC 1.2.1.27). Catalysed by malonate-semialdehyde dehydrogenase (acetylating) / methylmalonate-semialdehyde dehydrogenase: mmsA.
- (9Z,12Z,15Z)-Octadecatrienoic acid <=> Phosphatidylcholine. Phosphatidylcholine + H2O <=> 1-Acyl-sn-glycero-3-phosphocholine + (9Z,12Z,15Z)-Octadecatrienoic acid (R07859, EC 3.1.1.4). Catalysed by phospholipase A1/A2: pldA (SAMEA2665130_0142).
- (9Z,12Z,15Z)-Octadecatrienoic acid <=> Phosphatidylcholine. Phosphatidylcholine + H2O <=> 2-Acyl-sn-glycero-3-phosphocholine + (9Z,12Z,15Z)-Octadecatrienoic acid (R07860, EC 3.1.1.32). Catalysed by phospholipase A1/A2: pldA.
- L-Phenylalanine <=> 2-Phenylacetamide. L-Phenylalanine + Oxygen <=> 2-Phenylacetamide + CO2 (R00698, EC 1.11.1.21). Catalysed by catalase-peroxidase: katG (SAMEA2665130_1456).
- 4-Coumaryl alcohol <=> p-Hydroxyphenyl lignin (R04007, EC 1.11.1.21). Catalysed by catalase-peroxidase: katG.
- Coniferyl alcohol <=> Guaiacyl lignin (R02596, EC 1.11.1.21). Catalysed by catalase-peroxidase: katG.
- Sinapyl alcohol <=> Syringyl lignin (R03919, EC 1.11.1.21). Catalysed by catalase-peroxidase: katG.
- Itaconate <=> Itaconyl-CoA. ATP + Itaconate + CoA <=> ADP + Orthophosphate + Itaconyl-CoA (R02404, EC 6.2.1.5). Catalysed by succinyl-CoA synthetase alpha subunit: sucD; succinyl-CoA synthetase beta subunit: sucC.
- Glycerone phosphate <=> Methylglyoxal. Glycerone phosphate <=> Methylglyoxal + Orthophosphate (R01016, EC 4.2.3.3). Catalysed by methylglyoxal synthase: mgsA (SAMEA2665130_1082).
- 2-Deoxy-5-keto-D-gluconic acid 6-phosphate <=> 2-Deoxy-5-keto-D-gluconic acid. 2-Deoxy-5-keto-D-gluconic acid + ATP <=> 2-Deoxy-5-keto-D-gluconic acid 6-phosphate + ADP (R05661, EC 2.7.1.92). Catalysed by 5-dehydro-2-deoxygluconokinase: iolC (SAMEA2665130_0890).
- GTP <=> GMP. GTP + H2O <=> GMP + Diphosphate (R00426, EC 3.6.1.9). Catalysed by nucleoside triphosphate diphosphatase: mazG.
- GTP <=> Guanosine 3'-diphosphate 5'-triphosphate. ATP + GTP <=> AMP + Guanosine 3'-diphosphate 5'-triphosphate (R00429, EC 2.7.6.5). Catalysed by GTP pyrophosphokinase: relA (SAMEA2665130_2352); GTP diphosphokinase / guanosine-3',5'-bis(diphosphate) 3'-diphosphatase: spoT (SAMEA2665130_2921).
- Guanosine 3'-diphosphate 5'-triphosphate <=> Guanosine 3',5'-bis(diphosphate). Guanosine 3'-diphosphate 5'-triphosphate + H2O <=> Guanosine 3',5'-bis(diphosphate) + Orthophosphate (R03409, EC 3.6.1.11, 3.6.1.40). Catalysed by exopolyphosphatase / guanosine-5'-triphosphate,3'-diphosphate pyrophosphatase: ppx (SAMEA2665130_0671), gppA (SAMEA2665130_3019).
- Guanosine 3',5'-bis(diphosphate) <=> GDP. Guanosine 3',5'-bis(diphosphate) + H2O <=> GDP + Diphosphate (R00336, EC 3.1.7.2). Catalysed by GTP diphosphokinase / guanosine-3',5'-bis(diphosphate) 3'-diphosphatase: spoT.
- GDP <=> GTP. GTP + Pyruvate <=> GDP + Phosphoenolpyruvate (R00430, EC 2.7.1.40). Catalysed by pyruvate kinase: pykF, pykA.
- GTP <=> 3',5'-Cyclic GMP. GTP <=> 3',5'-Cyclic GMP + Diphosphate (R00434, EC 4.6.1.1). Catalysed by adenylate cyclase, class 1: SAMEA2665130_2971.
- GMP <=> Guanosine. ATP + Guanosine <=> ADP + GMP (R01228, EC 2.7.1.73). Catalysed by inosine kinase: gsk (SAMEA2665130_2041).
- Guanine <=> GMP. GMP + Diphosphate <=> Guanine + 5-Phospho-alpha-D-ribose 1-diphosphate (R01229, EC 2.4.2.22, 2.4.2.8). Catalysed by hypoxanthine phosphoribosyltransferase: hpt (SAMEA2665130_0431); xanthine phosphoribosyltransferase: gpt (SAMEA2665130_2257).
- Xanthine <=> Xanthosine 5'-phosphate. Xanthosine 5'-phosphate + Diphosphate <=> Xanthine + 5-Phospho-alpha-D-ribose 1-diphosphate (R02142, EC 2.4.2.22, 2.4.2.8). Catalysed by hypoxanthine phosphoribosyltransferase: hpt; xanthine phosphoribosyltransferase: gpt.
- Xanthosine 5'-phosphate <=> Xanthosine. Xanthosine 5'-phosphate + H2O <=> Xanthosine + Orthophosphate (R02719, EC 3.1.3.5). Catalysed by 5'-nucleotidase: nagD; 5'/3'-nucleotidase: surE; 5'-nucleotidase / UDP-sugar diphosphatase: ushA.
- Xanthosine <=> Xanthine. Xanthosine + Orthophosphate <=> Xanthine + alpha-D-Ribose 1-phosphate (R02297, EC 2.4.2.1). Catalysed by purine-nucleoside phosphorylase: deoD_1, deoD_2; purine/pyrimidine-nucleoside phosphorylase: SAMEA2665130_2762.
- dGTP <=> dGMP. dGTP + H2O <=> dGMP + Diphosphate (R01855, EC 3.6.1.-). Catalysed by XTP/dITP diphosphohydrolase: rdgB (SAMEA2665130_2517).
- dGTP <=> Deoxyguanosine. dGTP + H2O <=> Deoxyguanosine + Triphosphate (R01856, EC 3.1.5.1). Catalysed by dGTPase: dgt (SAMEA2665130_1064).
- Deoxyguanosine <=> dGMP. dGMP + H2O <=> Deoxyguanosine + Orthophosphate (R01968, EC 3.1.3.5, 3.1.3.89). Catalysed by 5'-nucleotidase: nagD; 5'/3'-nucleotidase: surE; 5'-deoxynucleotidase: yfbR (SAMEA2665130_2010); 5'-nucleotidase / UDP-sugar diphosphatase: ushA.
- Deoxyguanosine <=> Guanine. Deoxyguanosine + Orthophosphate <=> Guanine + 2-Deoxy-D-ribose 1-phosphate (R01969, EC 2.4.2.1). Catalysed by purine-nucleoside phosphorylase: deoD_1, deoD_2.
- GTP <=> dGTP. GTP + Formate <=> dGTP + CO2 + H2O (R11633, EC 1.1.98.6). Catalysed by ribonucleoside-triphosphate reductase (formate): nrdD (SAMEA2665130_1595).
- Dihydrofolate <=> Folate. Dihydrofolate + NAD+ <=> Folate + NADH + H+ (R02235, EC 1.5.1.3). Catalysed by dihydrofolate reductase: folA.
- Folate <=> Tetrahydrofolate. Tetrahydrofolate + 2 NAD+ <=> Folate + 2 NADH + 2 H+ (R00937, EC 1.5.1.3). Catalysed by dihydrofolate reductase: folA.
- Tetrahydrofolate <=> 10-Formyltetrahydrofolate. 10-Formyltetrahydrofolate + H2O <=> Formate + Tetrahydrofolate (R00944, EC 3.5.1.10). Catalysed by formyltetrahydrofolate deformylase: purU (SAMEA2665130_2091).
- Folinic acid <=> 5,10-Methenyltetrahydrofolate. ATP + Folinic acid + H+ <=> ADP + Orthophosphate + 5,10-Methenyltetrahydrofolate (R02301, EC 6.3.3.2). Catalysed by 5-formyltetrahydrofolate cyclo-ligase: ygfA (SAMEA2665130_2384).
- Tetrahydrofolate <=> 10-Formyltetrahydrofolate. L-Methionyl-tRNA + 10-Formyltetrahydrofolate <=> Tetrahydrofolate + N-Formylmethionyl-tRNA (R03940, EC 2.1.2.9). Catalysed by methionyl-tRNA formyltransferase: fmt (SAMEA2665130_0305).
- Tetrahydrofolate <=> 5,10-Methenyltetrahydrofolate. 5'-Phosphoribosylglycinamide + 5,10-Methenyltetrahydrofolate + H2O <=> 5'-Phosphoribosyl-N-formylglycinamide + Tetrahydrofolate (R04326, EC 2.1.2.2). Catalysed by phosphoribosylglycinamide formyltransferase 1: purN.
- Folate <=> Tetrahydrofolate. Tetrahydrofolate + 2 NADP+ <=> Folate + 2 NADPH + 2 H+ (R00940, EC 1.5.1.3). Catalysed by dihydrofolate reductase: folA.
- Dihydrofolate <=> Folate. Dihydrofolate + NADP+ <=> Folate + NADPH + H+ (R02236, EC 1.5.1.3). Catalysed by dihydrofolate reductase: folA.
- Thiosulfate <=> Sulfite. Thiosulfate + Cyanide ion <=> Sulfite + Thiocyanate (R01931, EC 2.8.1.1). Catalysed by thiosulfate sulfurtransferase: glpE (SAMEA2665130_0177).
- P1,P4-Bis(5'-adenosyl)tetraphosphate <=> ADP. P1,P4-Bis(5'-adenosyl)tetraphosphate + H2O <=> 2 ADP (R00125, EC 3.6.1.41). Catalysed by bis(5'-nucleosyl)-tetraphosphatase (symmetrical): apaH (SAMEA2665130_2679).
- AMP <=> Adenine. AMP + H2O <=> Adenine + D-Ribose 5-phosphate (R00182, EC 3.2.2.4). Catalysed by pyrimidine/purine-5'-nucleotide nucleosidase: ygdH (SAMEA2665130_2407).
- Adenosine <=> Adenine. Adenosine + Orthophosphate <=> Adenine + alpha-D-Ribose 1-phosphate (R01561, EC 2.4.2.1). Catalysed by purine-nucleoside phosphorylase: deoD_1, deoD_2; purine-nucleoside/S-methyl-5'-thioadenosine phosphorylase / adenosine deaminase: yfiH; purine/pyrimidine-nucleoside phosphorylase: SAMEA2665130_2762.
- AMP <=> Adenine. AMP + Diphosphate <=> Adenine + 5-Phospho-alpha-D-ribose 1-diphosphate (R00190, EC 2.4.2.7). Catalysed by adenine phosphoribosyltransferase: apt (SAMEA2665130_2048).
- ATP <=> AMP. ATP + H2O <=> AMP + Diphosphate (R00087, EC 3.6.1.9). Catalysed by nucleoside triphosphate diphosphatase: mazG.
- ATP <=> 3',5'-Cyclic AMP. ATP <=> 3',5'-Cyclic AMP + Diphosphate (R00089, EC 4.6.1.1). Catalysed by adenylate cyclase, class 1: SAMEA2665130_2971.
- 3',5'-Cyclic AMP <=> AMP. 3',5'-Cyclic AMP + H2O <=> AMP (R00191, EC 3.1.4.53). Catalysed by 3',5'-cyclic-AMP phosphodiesterase: cpdA (SAMEA2665130_0420).
- dATP <=> dADP. dATP + Pyruvate <=> dADP + Phosphoenolpyruvate (R01138, EC 2.7.1.40). Catalysed by pyruvate kinase: pykF, pykA.
- dADP <=> dAMP. ATP + dAMP <=> ADP + dADP (R01547, EC 2.7.4.3). Catalysed by adenylate kinase: adk.
- dAMP <=> Deoxyadenosine. dAMP + H2O <=> Deoxyadenosine + Orthophosphate (R02088, EC 3.1.3.5, 3.1.3.89). Catalysed by 5'-nucleotidase: nagD; 5'/3'-nucleotidase: surE; 5'-deoxynucleotidase: yfbR; 5'-nucleotidase / UDP-sugar diphosphatase: ushA.
- Deoxyadenosine <=> Deoxyinosine. Deoxyadenosine + H2O <=> Deoxyinosine + Ammonia (R02556, EC 3.5.4.4). Catalysed by adenosine deaminase: SAMEA2665130_2937.
- Deoxyadenosine <=> Adenine. Deoxyadenosine + Orthophosphate <=> Adenine + 2-Deoxy-D-ribose 1-phosphate (R02557, EC 2.4.2.1). Catalysed by purine-nucleoside phosphorylase: deoD_1, deoD_2.
- ATP <=> dATP. ATP + Formate <=> dATP + CO2 + H2O (R11634, EC 1.1.98.6). Catalysed by ribonucleoside-triphosphate reductase (formate): nrdD.
- L-Methionine <=> L-Methionine S-oxide. L-Methionine + Thioredoxin disulfide + H2O <=> L-Methionine S-oxide + Thioredoxin (R02025, EC 1.8.4.14). Catalysed by L-methionine (R)-S-oxide reductase: msrC (SAMEA2665130_1954).
- Cob(I)yrinate a,c diamide <=> Adenosyl cobyrinate a,c diamide. Cob(I)yrinate a,c diamide + ATP <=> Adenosyl cobyrinate a,c diamide + Triphosphate (R05220, EC 2.5.1.17). Catalysed by cob(I)alamin adenosyltransferase: btuR.
- 1-(5'-Phosphoribosyl)-5-amino-4-imidazolecarboxamide <=> 5-Amino-4-imidazolecarboxyamide. 1-(5'-Phosphoribosyl)-5-amino-4-imidazolecarboxamide + Diphosphate <=> 5-Amino-4-imidazolecarboxyamide + 5-Phospho-alpha-D-ribose 1-diphosphate (R04378, EC 2.4.2.7). Catalysed by adenine phosphoribosyltransferase: apt.
- IMP <=> Inosine. ATP + Inosine <=> ADP + IMP (R01131, EC 2.7.1.73). Catalysed by inosine kinase: gsk.
- Hypoxanthine <=> Deoxyinosine. Deoxyinosine + Orthophosphate <=> Hypoxanthine + 2-Deoxy-D-ribose 1-phosphate (R02748, EC 2.4.2.1). Catalysed by purine-nucleoside phosphorylase: deoD_1, deoD_2.
- IMP <=> Hypoxanthine. IMP + Diphosphate <=> Hypoxanthine + 5-Phospho-alpha-D-ribose 1-diphosphate (R01132, EC 2.4.2.8). Catalysed by hypoxanthine phosphoribosyltransferase: hpt.
- IMP <=> GMP. IMP + Ammonia + NADP+ <=> GMP + NADPH + H+ (R01134, EC 1.7.1.7). Catalysed by GMP reductase: guaC (SAMEA2665130_0403).
- Dimethylallyl diphosphate <=> tRNA containing 6-isopentenyladenosine. Dimethylallyl diphosphate + tRNA adenine <=> Diphosphate + tRNA containing 6-isopentenyladenosine (R01122, EC 2.5.1.75). Catalysed by tRNA dimethylallyltransferase: miaA (SAMEA2665130_2739).
- 3-Methyl-2-oxobutanoic acid <=> L-Valine. L-Valine + Pyruvate <=> 3-Methyl-2-oxobutanoic acid + L-Alanine (R01215, EC 2.6.1.66). Catalysed by valine--pyruvate aminotransferase: aspC_2 (SAMEA2665130_3061), aspC_3 (SAMEA2665130_3062); alanine-synthesizing transaminase: SAMEA2665130_2009.
- 2-Oxobutanoate <=> Propanoyl-CoA. 2-Oxobutanoate + CoA <=> Propanoyl-CoA + Formate (R06987, EC 2.3.1.54). Catalysed by formate C-acetyltransferase: pflB.
- D-Fructose 1-phosphate <=> Glycerone phosphate. D-Fructose 1-phosphate <=> Glycerone phosphate + D-Glyceraldehyde (R02568, EC 4.1.2.13). Catalysed by fructose-bisphosphate aldolase, class II: fbaA.
- D-Fructose 1-phosphate <=> D-Fructose 1,6-bisphosphate. ATP + D-Fructose 1-phosphate <=> ADP + D-Fructose 1,6-bisphosphate (R13203, EC 2.7.1.56). Catalysed by 1-phosphofructokinase: lacC (SAMEA2665130_1718).
